Porphyrin and chlorophyll metabolism in Syntrophomonas sp. DTU018
Subsystem of 1671629.0 (lanl/friendlyNets), a genome-scale metabolic model of Syntrophomonas sp. DTU018. It holds 30 reactions and 18 genes.
The model file names no subsystems; reactions are grouped by the subsystem or pathway that their identifiers have in BiGG, VMH, KEGG or MetaCyc, so a group may be only a fragment of its pathway.

1. ATP:cob(I)yrinic acid-a,c-diamide Cobeta-adenosyltransferase (rxn03535_c0), EC 2.5.1.17
   Cob(I)yrinate diamide + ATP + H+ -> Triphosphate + Adenosyl cobyrinate diamide  (cytosol)
   Genes: HCF71422.1 or HCF71533.1 or HCF71256.1

2. adenosylcobyric acid synthase (glutamine-hydrolysing) (rxn03540_c0), EC 6.3.5.10
   4 H2O + 4 ATP + 4 L-Glutamine + Adenosyl cobyrinate diamide -> 4 ADP + 4 Phosphate + 4 L-Glutamate + 4 H+ + Adenosylcobyric acid  (cytosol)
   Genes: HCF71535.1

3. L-Glutamate:tRNA(Glu) ligase (AMP-forming) (rxn06937_c0), EC 6.1.1.17, 6.1.1.24
   tRNA-Glu + ATP + L-Glutamate -> L-Glutamyl-tRNA-Glu + PPi + AMP + H+  (cytosol)
   Genes: HCF71470.1 or HCF71470.1

4. adenosylcobyric acid:(R)-1-aminopropan-2-yl phosphate ligase (rxn04384_c0), EC 6.3.1.10
   (R)-1-Aminopropan-2-yl phosphate + Adenosylcobyric acid + ATP -> Adenosyl cobinamide phosphate + ADP + Phosphate + H+  (cytosol)
   Genes: HCF71534.1

5. Adenosyl cobinamide phosphate guanyltransferase (rxn03537_c0), EC 2.7.7.62
   GTP + Adenosyl cobinamide phosphate -> Adenosylcobinamide-GDP + PPi + H+  (cytosol)

6. Adenosylcobalamin 5'-phosphate synthase (rxn03538_c0), EC 2.7.8.26
   alpha-Ribazole + Adenosylcobinamide-GDP -> H+ + GMP + Calomide  (cytosol)

7. adenosylcobyric acid:(R)-1-aminopropan-2-ol ligase (ADP-forming) (rxn05054_c0), EC 6.3.1.10
   1-Aminopropan-2-ol + ATP + Adenosylcobyric acid -> ADP + Phosphate + H+ + Adenosyl cobinamide  (cytosol)
   Genes: HCF71534.1

8. Adenosyl cobinamide kinase (rxn03536_c0), EC 2.7.1.156
   ATP + Adenosyl cobinamide -> ADP + H+ + Adenosyl cobinamide phosphate  (cytosol)

9. L-threonine-O-3-phosphate carboxy-lyase (rxn04385_c0), EC 4.1.1.81
   L-Threonine phosphate + H+ -> CO2 + (R)-1-Aminopropan-2-yl phosphate  (cytosol)
   Genes: HCF71532.1

10. precorrin-8X methylmutase (rxn04052_c0), EC 5.4.1.2, 5.4.99.60
   Cobalt-precorrin 8 + 2 H+ <-> Cobyrinate  (cytosol)
   Genes: HCF71536.1

11. cobyrinate:L-glutamine amido-ligase (ADP-forming) (rxn06979_c0), EC 6.3.5.11
   2 H2O + 2 ATP + 2 L-Glutamine + Cobyrinate -> Cob(II)yrinate diamide + 2 ADP + 2 Phosphate + 2 L-Glutamate + 2 H+  (cytosol)
   Genes: HCF71546.1

12. S-Adenosyl-L-methionine:1-precorrin-6Y C5,15-methyltransferase (C-12-decarboxylating) (rxn03491_c0), EC 2.1.1.132
   Precorrin 6B + 2 S-Adenosyl-L-methionine -> Precorrin 8 + CO2 + 2 S-Adenosyl-homocysteine + 2 H+  (cytosol)
   Genes: HCF71544.1 or HCF71542.1 or HCF71542.1

13. cobalt-precorrin-4 methyltransferase (rxn04048_c0), EC 2.1.1.133
   S-Adenosyl-L-methionine + Cobalt-precorrin 4 <-> S-Adenosyl-homocysteine + Cobalt-precorrin 5 + H+  (cytosol)
   Genes: HCF71540.1

14. S-adenosyl-L-methionine:cobalt-precorrin-5B (C1)-methyltransferase (rxn07587_c0), EC 2.1.1.195
   S-Adenosyl-L-methionine + Cobalt-precorrin 5B <-> Cobalt-precorrin 6 + S-Adenosyl-homocysteine + H+  (cytosol)
   Genes: HCF71545.1

15. precorrin-3B C17-methyltransferase (rxn04047_c0), EC 2.1.1.131
   Cobalt-precorrin 3 + S-Adenosyl-L-methionine <-> S-Adenosyl-homocysteine + Cobalt-precorrin 4  (cytosol)
   Genes: HCF71538.1

16. rxn07588 (rxn07588_c0), EC 2.1.1.-, 2.1.1.132
   Cobalt-precorrin 6B + S-Adenosyl-L-methionine <-> Cobalt-precorrin 7 + S-Adenosyl-homocysteine + H+  (cytosol)
   Genes: HCF71544.1 or HCF71542.1

17. S-adenosyl-L-methionine:cobalt-factor-II C20-methyltransferase (rxn14270_c0), EC 2.1.1.151
   S-Adenosyl-L-methionine + Cobalt-precorrin 2 <-> Cobalt-factor III + S-Adenosyl-homocysteine + H+  (cytosol)
   Genes: HCF71541.1

18. precorrin-6A reductase (rxn04050_c0), EC 1.3.1.54
   NADPH + H+ + Cobalt-precorrin 6 <-> NADP + Cobalt-precorrin 6B  (cytosol)
   Genes: HCF71537.1

19. cobalt-precorrin 5A acylhydrolase (rxn07586_c0), EC 3.7.1.12
   H2O + Cobalt-precorrin 5 <-> Cobalt-precorrin 5B + Acetaldehyde  (cytosol)
   Genes: HCF71539.1

20. ATP:cobinamide Cobeta-adenosyltransferase (rxn05029_c0), EC 2.5.1.17
   Cobinamide + ATP + H+ -> Adenosyl cobinamide + Triphosphate  (cytosol)
   Genes: HCF71422.1 or HCF71533.1 or HCF71256.1 or HCF71422.1 or HCF71533.1

21. ATP:cob(I)alamin Co-beta-adenosyltransferase (rxn01084_c0), EC 2.5.1.17
   ATP + Cbl -> Calomide + Triphosphate  (cytosol)
   Genes: HCF71422.1 or HCF71533.1 or HCF71256.1

22. Nicotinate-nucleotide:dimethylbenzimidazole phospho-D-ribosyltransferase (rxn02897_c0), EC 2.4.2.21
   Dimethylbenzimidazole + Nicotinate ribonucleotide <-> Niacin + alpha-Ribazole 5'-phosphate + H+  (cytosol)
   Genes: HCF71505.1

23. alpha-ribazole 5-phosphate phosphatase (rxn03150_c0), EC 3.1.3.73
   H2O + alpha-Ribazole 5'-phosphate -> alpha-Ribazole + Phosphate  (cytosol)

24. 5-aminolevulinate hydro-lyase (adding 5-aminolevulinate and cyclizing; porphobilinogen-forming) (rxn00029_c0), EC 4.2.1.24
   2 5-Aminolevulinate -> 2 H2O + H+ + Porphobilinogen  (cytosol)

25. porphobilinogen:(4-[2-carboxyethyl]-3-[carboxymethyl]pyrrol-2-yl)methyltransferase (hydrolysing) (rxn00060_c0), EC 2.5.1.61, 4.3.1.8
   4 Porphobilinogen + H2O -> Hydroxymethylbilane + 4 NH3  (cytosol)

26. Hydroxymethylbilane hydro-lyase(cyclizing) (rxn02264_c0), EC 4.2.1.75
   Hydroxymethylbilane -> UroporphyrinogenIII + H2O  (cytosol)

27. S-Adenosyl-L-methionine:uroporphyrin-III C-methyltransferase (rxn02287_c0), EC 2.1.1.107
   2 S-Adenosyl-L-methionine + UroporphyrinogenIII -> 2 S-Adenosyl-homocysteine + H+ + Precorrin 2  (cytosol)

28. S-Adenosyl-L-methionine:uroporphyrin-III C-methyltransferase (rxn02774_c0), EC 1.3.1.76
   Precorrin 2 + NAD -> Sirohydrochlorin + NADH + 2 H+  (cytosol)

29. S-Adenosyl-L-methionine:uroporphyrin-III C-methyltransferase (rxn02056_c0), EC 4.99.1.4
   Sirohydrochlorin + Fe2+ -> 2 H+ + Siroheme  (cytosol)

30. 7(1)-hydroxychlorophyll-a:NADP+ oxidoreductase (rxn15940_c0), EC 1.1.1.294
   7(1)-Hydroxychlorophyll a + NADP -> Chlorophyll b + NADPH + H+  (cytosol)

Genes: HCF71540.1, HCF71534.1, HCF71422.1, HCF71533.1, HCF71256.1, HCF71470.1, HCF71532.1, HCF71535.1, HCF71536.1, HCF71539.1, HCF71544.1, HCF71542.1, HCF71545.1, HCF71546.1, HCF71505.1, HCF71538.1, HCF71537.1, HCF71541.1